One subsystem of AGORA2 Bacillus cereus BDRD ST24, a genome-scale metabolic model of Bacillus cereus BDRD ST24, version 2.01: 4 reactions and 8 genes.

- (R)-5-Diphosphomevalonate + ATP -> ADP + CO2 + Isopentenyl diphosphate + phosphate in the cytosol. Diphosphomevalonate Decarboxylase, Cytosol, encoded by WP_033684308.1. MetaNetX MNXR68753.
- Isopentenyl diphosphate <-> Dimethylallyl diphosphate in the cytosol. Isopentenyl-Diphosphate D-Isomerase (EC 5.3.3.2), encoded by BCERE0012_RS07205. Rhea 23287; KEGG R01123; MetaNetX MNXR100796.
- Farnesyl diphosphate <-> alpha-Farnesene + Diphosphate in the cytosol. (2E,6E)-farnesyl-diphosphate diphosphate-lyase(alpha-farnesene-forming), encoded by WP_001269385.1 or BCERE0012_RS13620 or BCERE0012_RS07290 or WP_001269425.1.
- ATP + (R)-mevalonate -> (R)-5-phosphonatomevalonate(3-) + ADP + H+ in the cytosol. Mevalonate Kinase (ATP) Cytosol, encoded by WP_001246640.1 or BCERE0012_RS03605. MetaNetX MNXR3507.

Subsystem: Squalene and cholesterol synthesis